EMBL GEMs Peptoniphilus obesi ph1: Citric Acid Cycle
Organism: Peptoniphilus obesi ph1
3 reactions and 1 gene.
The model file names no subsystems; reactions are grouped by the subsystem or pathway that their identifiers have in BiGG, VMH, KEGG or MetaCyc, so a group may be only a fragment of its pathway.

1. 2-Oxogluterate dehydrogenase, EC 2.3.1.61
   2-Oxoglutarate + CoA + NAD+ -> CO2 + NADH + Succinyl-CoA  (cytosol)

2. Fumarase, EC 4.2.1.2
   Fumarate + H2O <-> L-Malate  (cytosol)
   Genes: WP_019132497.1

3. Succinate dehydrogenase, EC 1.3.5.1
   FADH2 + Fumarate -> FAD + Succinate  (cytosol)